One subsystem of Lactobacillus parabrevis strain LMG 11984 (Tjmoutinho/Lactobacillus), a genome-scale metabolic model of Levilactobacillus parabrevis: 6 reactions and 1 gene.
The model file names no subsystems; reactions are grouped by the subsystem or pathway that their identifiers have in BiGG, VMH, KEGG or MetaCyc, so a group may be only a fragment of its pathway.

reaction | equation | compartment | EC | gene rule | PMID
hydroxycinnamoyl-CoA:anthocyanidin 3,5-diglucoside 5-O-glucoside-6'''-O-hydroxycinnamoyltransferase | 4-Coumaroyl-CoA + Pelargonin <=> CoA + Pelargonidin 3-O-beta-D-glucoside 5-O-(6-coumaroyl-beta-D-glucoside) | cytosol | 2.3.1.153 | 357278_._3_._peg_._477 | -
hydroxycinnamoyl-CoA:anthocyanidin 3,5-diglucoside 5-O-glucoside-6'''-O-hydroxycinnamoyltransferase | Caffeoyl-CoA + Cyanin <=> CoA + Cyanidin 3-glucoside 5-caffeoylglucoside | cytosol | 2.3.1.153 | 357278_._3_._peg_._477 | -
hydroxycinnamoyl-CoA:anthocyanidin 3,5-diglucoside 5-O-glucoside-6'''-O-hydroxycinnamoyltransferase | Caffeoyl-CoA + Delphin <=> CoA + Delphinidin 3-glucoside 5-caffoyl-glucoside | cytosol | 2.3.1.153 | 357278_._3_._peg_._477 | -
hydroxycinnamoyl-CoA:anthocyanidin 3,5-diglucoside 5-O-glucoside-6'''-O-hydroxycinnamoyltransferase | 4-Coumaroyl-CoA + Delphin <=> CoA + Delphinidin 3-O-beta-D-glucoside 5-O-(6-coumaroyl-beta-D-glucoside) | cytosol | 2.3.1.153 | 357278_._3_._peg_._477 | -
hydroxycinnamoyl-CoA:anthocyanidin 3,5-diglucoside 5-O-glucoside-6'''-O-hydroxycinnamoyltransferase | Caffeoyl-CoA + Pelargonin <=> CoA + Pelargonidin 3-glucoside 5-caffeoylglucoside | cytosol | 2.3.1.153 | 357278_._3_._peg_._477 | -
hydroxycinnamoyl-CoA:anthocyanidin 3,5-diglucoside 5-O-glucoside-6'''-O-hydroxycinnamoyltransferase | 4-Coumaroyl-CoA + Cyanin <=> CoA + Cyanidin 3-O-beta-D-glucoside 5-O-(6-coumaroyl-beta-D-glucoside) | cytosol | 2.3.1.153 | 357278_._3_._peg_._477 | -

Subsystem: Anthocyanin biosynthesis